Glycolysis/gluconeogenesis in Bacteroides vulgatus ERR2221273
Subsystem of AGORA2 Bacteroides vulgatus ERR2221273, a genome-scale metabolic model of Bacteroides vulgatus ERR2221273, version 2.01. It holds 26 reactions and 29 genes.

reaction | equation | compartment | EC | gene rule | PMID
alcohol dehydrogenase (ethanol) | Ethanol + NAD+ ⇌ Acetaldehyde + H+ + NADH | cytosol | 1.1.1.1, 1.1.1.71 | ERR2221273.contigs.RAST.CDS.1898 or ERR2221273.contigs.RAST.CDS.4195 | -
Aldehyde Dehydrogenase (Acetaldehyde, NAD) | Acetaldehyde + H2O + NAD+ → Acetate + 2 H+ + NADH | cytosol | 1.2.1.3, 1.2.1.5 | ERR2221273.contigs.RAST.CDS.1108 | -
Acetyl Coenzyme A Synthetase | Acetate + ATP + CoA → Acetyl-CoA + AMP + Diphosphate | cytosol | 6.2.1.1 | - | -
pyruvate dehydrogenase (dihydrolipoamide) reversible | S-Acetyldihydrolipoamide + CoA ⇌ Acetyl-CoA + dihydrolipoamide | cytosol | 2.3.1.12 | ERR2221273.contigs.RAST.CDS.1631 | -
pyruvate dehydrogenase (dihydrolipoamide dehydrogenase) | dihydrolipoamide + NAD+ → H+ + lipoamide + NADH | cytosol | 1.8.1.4 | ERR2221273.contigs.RAST.CDS.4109 or ERR2221273.contigs.RAST.CDS.1633 | -
aldehyde dehydrogenase D glyceraldehyde NAD | D-Glyceraldehyde + H2O + NAD+ → D-glycerate + 2 H+ + NADH | cytosol | - | ERR2221273.contigs.RAST.CDS.1108 | -
Enolase | D-Glycerate 2-phosphate ⇌ H2O + Phosphoenolpyruvate | cytosol | 4.2.1.11 | ERR2221273.contigs.RAST.CDS.680 or ERR2221273.contigs.RAST.CDS.3169 | -
Pyruvate Kinase | ADP + H+ + Phosphoenolpyruvate → ATP + Pyruvate | cytosol | 2.7.1.40 | ERR2221273.contigs.RAST.CDS.2756 | -
Pyruvate,phosphate dikinase. | ATP + phosphate + Pyruvate → AMP + H+ + Phosphoenolpyruvate + Diphosphate | cytosol | 2.7.9.1 | ERR2221273.contigs.RAST.CDS.3482 | -
phosphoenolpyruvate synthase | ATP + H2O + Pyruvate → AMP + 2 H+ + Phosphoenolpyruvate + phosphate | cytosol | 2.7.9.2 | ERR2221273.contigs.RAST.CDS.3973 | -
aldose 1-epimerase (glucose), reversible | beta D-glucose ⇌ D-glucose | cytosol | 5.1.3.3 | ERR2221273.contigs.RAST.CDS.855 or ERR2221273.contigs.RAST.CDS.3078 or ERR2221273.contigs.RAST.CDS.3081 or ERR2221273.contigs.RAST.CDS.1883 | -
Hexokinase (D-Glucose:ATP) | ATP + D-glucose → ADP + D-Glucose 6-phosphate + H+ | cytosol | 2.7.1.1, 2.7.1.2 | ERR2221273.contigs.RAST.CDS.1063 | -
alpha-D-Glucose 6-phosphate ketol-isomerase | D-Glucose 6-phosphate ⇌ beta-D-glucose 6-phosphate | cytosol | 5.3.1.9 | ERR2221273.contigs.RAST.CDS.2617 | -
beta-D-Glucose 6-phosphate ketol-isomerase | beta-D-glucose 6-phosphate ⇌ D-Fructose 6-phosphate | cytosol | 5.3.1.9 | ERR2221273.contigs.RAST.CDS.2617 | -
Phosphofructokinase | ATP + D-Fructose 6-phosphate → ADP + D-Fructose 1,6-bisphosphate + H+ | cytosol | 2.7.1.11 | ERR2221273.contigs.RAST.CDS.3919 or ERR2221273.contigs.RAST.CDS.952 | -
Fructose-Bisphosphate Aldolase | D-Fructose 1,6-bisphosphate ⇌ Dihydroxyacetone phosphate + Glyceraldehyde 3-phosphate | cytosol | 4.1.2.13 | ERR2221273.contigs.RAST.CDS.2848 or ERR2221273.contigs.RAST.CDS.3622 | -
Triose-Phosphate Isomerase | Dihydroxyacetone phosphate ⇌ Glyceraldehyde 3-phosphate | cytosol | 5.3.1.1 | ERR2221273.contigs.RAST.CDS.4420 | -
Glyceraldehyde-3-Phosphate Dehydrogenase | Glyceraldehyde 3-phosphate + NAD+ + phosphate ⇌ 3-Phospho-D-glyceroyl phosphate + H+ + NADH | cytosol | 1.2.1.12, 1.2.1.59 | ERR2221273.contigs.RAST.CDS.1842 | -
Phosphoglycerate Kinase | 3-Phospho-D-glycerate + ATP ⇌ 3-Phospho-D-glyceroyl phosphate + ADP | cytosol | 2.7.2.3 | ERR2221273.contigs.RAST.CDS.2939 | -
Fructose-Bisphosphatase | D-Fructose 1,6-bisphosphate + H2O → D-Fructose 6-phosphate + phosphate | cytosol | 3.1.3.11 | ERR2221273.contigs.RAST.CDS.2170 | -
Glucose-6-Phosphate Isomerase | D-Glucose 6-phosphate ⇌ D-Fructose 6-phosphate | cytosol | 5.3.1.9 | ERR2221273.contigs.RAST.CDS.2617 | -
phosphoglucomutase | beta D-Glucose 1-phosphate ⇌ beta-D-glucose 6-phosphate | cytosol | 5.4.2.2 | ERR2221273.contigs.RAST.CDS.2616 | -
Phosphoglucomutase | D-Glucose 1-phosphate ⇌ D-Glucose 6-phosphate | cytosol | 5.4.2.2, 5.4.2.5, 5.4.2.8 | ERR2221273.contigs.RAST.CDS.1267 | -
ATPD-glucose 6-phosphotransferase | ATP + beta D-glucose → ADP + beta-D-glucose 6-phosphate + H+ | cytosol | 2.7.1.1 | ERR2221273.contigs.RAST.CDS.1063 | -
Phosphofructokinase | ATP + D-Tagatose 6-phosphate → ADP + H+ + D-Tagatose 1,6-biphosphate | cytosol | 2.7.1.11 | ERR2221273.contigs.RAST.CDS.952 or ERR2221273.contigs.RAST.CDS.3919 | -
Phosphoglycerate Mutase | D-Glycerate 2-phosphate ⇌ 3-Phospho-D-glycerate | cytosol | 5.4.2.1, 5.4.2.11, 5.4.2.12 | ERR2221273.contigs.RAST.CDS.3623 or ERR2221273.contigs.RAST.CDS.3277 | -